AGORA2 Acinetobacter baumannii AB TG19617: Transport, periplasmatic (part 2 of 2)
Organism: Acinetobacter baumannii AB TG19617
301 reactions.

- Glycine [extracellular space] <=> Glycine [periplasm]. Glycine diffusion extracellular to periplasm, no gene assigned.
- Glycine [periplasm] + H+ [periplasm] <=> Glycine [cytosol] + H+ [cytosol]. Glycine Reversible Transport via Proton Symport, periplasmatic, no gene assigned.
- H2O [extracellular space] <=> H2O [periplasm]. Water diffusion extracellular to periplasm, no gene assigned.
- H2O [periplasm] <=> H2O [cytosol]. H2O Transport via Diffusion, periplasmatic, no gene assigned.
- Malonate [extracellular space] <=> Malonate [periplasm]. Malonate diffusion extracellular to periplasm, no gene assigned.
- Malonate [periplasm] + Sodium [periplasm] <=> Malonate [cytosol] + Sodium [cytosol]. Transport of malonate [extraorganism-cytosol](secondary symport), periplasmatic, no gene assigned.
- Hexadecanoate (n-C16:0) [extracellular space] <=> Hexadecanoate (n-C16:0) [periplasm]. Hexadecanoate (n-C16:0) diffusion extracellular to periplasm, no gene assigned.
- H+ [periplasm] + Hexadecanoate (n-C16:0) [periplasm] => H+ [cytosol] + Hexadecanoate (n-C16:0) [cytosol]. Hexadecanoate transport via proton symport, periplasmatic, no gene assigned.
- hexanesulfonate [extracellular space] <=> hexanesulfonate [periplasm]. hexanesulfonate diffusion extracellular to periplasm, no gene assigned.
- ATP [cytosol] + H2O [cytosol] + hexanesulfonate [periplasm] => ADP [cytosol] + H+ [cytosol] + hexanesulfonate [cytosol] + phosphate [cytosol]. hexanesulfonate transport via ABC system, periplasmatic, no gene assigned.
- ATP [cytosol] + H2O [cytosol] + Hg2+ [cytosol] => ADP [cytosol] + H+ [cytosol] + Hg2+ [periplasm] + phosphate [cytosol]. Mercury (Hg+2) ABC transporter, periplasmatic, no gene assigned.
- Hg2+ [extracellular space] <=> Hg2+ [periplasm]. Hg2+ diffusion extracellular to periplasm, no gene assigned.
- L-histidine [extracellular space] <=> L-histidine [periplasm]. L-histidine diffusion extracellular to periplasm, no gene assigned.
- L-histidine [cytosol] <=> L-histidine [periplasm]. Transport of L-Histidine by Y+ Transporter, periplasmatic, no gene assigned.
- ATP [cytosol] + H2O [cytosol] + L-histidine [periplasm] => ADP [cytosol] + H+ [cytosol] + L-histidine [cytosol] + phosphate [cytosol]. L-histidine transport via ABC system, periplasmatic (EC 3.6.3.21), no gene assigned.
- H+ [periplasm] + L-histidine [periplasm] => H+ [cytosol] + L-histidine [cytosol]. L histidine transport in via proton symport, periplasmatic, no gene assigned.
- Hypoxanthine [extracellular space] <=> Hypoxanthine [periplasm]. Hypoxanthine diffusion extracellular to periplasm, no gene assigned.
- Hypoxanthine [periplasm] <=> Hypoxanthine [cytosol]. Hypoxanthine Transport, periplasmatic, no gene assigned.
- H+ [extracellular space] <=> H+ [periplasm]. proton diffusion extracellular to periplasm, no gene assigned.
- L-isoleucine [extracellular space] <=> L-isoleucine [periplasm]. L-isoleucine diffusion extracellular to periplasm, no gene assigned.
- H+ [periplasm] + L-isoleucine [periplasm] <=> H+ [cytosol] + L-isoleucine [cytosol]. L-isoleucine reversible transport via proton symport, periplasmatic, no gene assigned.
- Isethionic acid [extracellular space] <=> Isethionic acid [periplasm]. Isethionic acid diffusion extracellular to periplasm, no gene assigned.
- ATP [cytosol] + H2O [cytosol] + Isethionic acid [periplasm] => ADP [cytosol] + H+ [cytosol] + Isethionic acid [cytosol] + phosphate [cytosol]. isethionate transport via ABC system, periplasmatic, no gene assigned.
- D-lactate [extracellular space] <=> D-lactate [periplasm]. D-lactate diffusion extracellular to periplasm, no gene assigned.
- H+ [periplasm] + D-lactate [periplasm] <=> H+ [cytosol] + D-lactate [cytosol]. D-Lactate Transport via Proton Symport, periplasmatic, no gene assigned.
- L-lactate [extracellular space] <=> L-lactate [periplasm]. L-lactate diffusion extracellular to periplasm, no gene assigned.
- H+ [periplasm] + L-lactate [periplasm] <=> H+ [cytosol] + L-lactate [cytosol]. L-Lactate Reversible Transport via Proton Symport, periplasmatic, no gene assigned.
- L-cysteate(1-) [extracellular space] <=> L-cysteate(1-) [periplasm]. L-cysteate(1-) diffusion extracellular to periplasm, no gene assigned.
- L-cysteate(1-) [periplasm] + ATP [cytosol] + H2O [cytosol] => L-cysteate(1-) [cytosol] + ADP [cytosol] + H+ [cytosol] + phosphate [cytosol]. L-cysteate transport via ABC system, periplasmatic, no gene assigned.
- L-leucine [extracellular space] <=> L-leucine [periplasm]. L-leucine diffusion extracellular to periplasm, no gene assigned.
- H+ [periplasm] + L-leucine [periplasm] <=> H+ [cytosol] + L-leucine [cytosol]. L-leucine reversible transport via proton symport, periplasmatic, no gene assigned.
- L-lysine [extracellular space] <=> L-lysine [periplasm]. L-lysine diffusion extracellular to periplasm, no gene assigned.
- H+ [periplasm] + L-lysine [cytosol] => H+ [cytosol] + L-lysine [periplasm]. L-lysine transport out via proton antiport (cytoplasm to extracellular), periplasmatic, no gene assigned.
- Maltose [extracellular space] <=> Maltose [periplasm]. Maltose diffusion extracellular to periplasm, no gene assigned.
- Maltose [periplasm] + Phosphoenolpyruvate [cytosol] => Maltose 6-phosphate [cytosol] + Pyruvate [cytosol]. maltose transport via PEP:Pyr PTS, periplasmatic, no gene assigned.
- L-malate [extracellular space] <=> L-malate [periplasm]. (S)-malate(2-) diffusion extracellular to periplasm, no gene assigned.
- 2 H+ [periplasm] + L-malate [periplasm] => 2 H+ [cytosol] + L-malate [cytosol]. Malate transport via proton symport (2 H), periplasmatic, no gene assigned.
- H+ [periplasm] + L-malate [periplasm] <=> H+ [cytosol] + L-malate [cytosol]. L-malate reversible transport via proton symport, periplasmatic, no gene assigned.
- D-Mannose [extracellular space] <=> D-Mannose [periplasm]. D-Mannose diffusion extracellular to periplasm, no gene assigned.
- D-Mannose [periplasm] + Phosphoenolpyruvate [cytosol] => D-Mannose 6-phosphate [cytosol] + Pyruvate [cytosol]. D-mannose transport via PEP:Pyr PTS, periplasmatic, no gene assigned.
- methanol [extracellular space] <=> methanol [periplasm]. methanol diffusion extracellular to periplasm, no gene assigned.
- methanol [periplasm] <=> methanol [cytosol]. Methanol Diffusion, periplasmatic, no gene assigned.
- L-methionyl-L-alanine [extracellular space] <=> L-methionyl-L-alanine [periplasm]. L-methionyl-L-alanine diffusion extracellular to periplasm, no gene assigned.
- ATP [cytosol] + H2O [cytosol] + L-methionyl-L-alanine [periplasm] => ADP [cytosol] + H+ [cytosol] + L-methionyl-L-alanine [cytosol] + phosphate [cytosol]. L-methionyl-L-alanine transport via ABC system, periplasmatic, no gene assigned.
- L-methionine-R-sulfoxide [extracellular space] <=> L-methionine-R-sulfoxide [periplasm]. L-methionine-R-sulfoxide diffusion extracellular to periplasm, no gene assigned.
- ATP [cytosol] + H2O [cytosol] + L-methionine-R-sulfoxide [periplasm] => ADP [cytosol] + H+ [cytosol] + L-methionine-R-sulfoxide [cytosol] + phosphate [cytosol]. L-methionine R-oxide transport via ABC system, periplasmatic, no gene assigned.
- L-Methionine Sulfoxide [extracellular space] <=> L-Methionine Sulfoxide [periplasm]. L-Methionine Sulfoxide diffusion extracellular to periplasm, no gene assigned.
- ATP [cytosol] + H2O [cytosol] + L-Methionine Sulfoxide [periplasm] => ADP [cytosol] + H+ [cytosol] + L-Methionine Sulfoxide [cytosol] + phosphate [cytosol]. L-methionine S-oxide transport via ABC system, periplasmatic, no gene assigned.
- D-Methionine [extracellular space] <=> D-Methionine [periplasm]. D-Methionine diffusion extracellular to periplasm, no gene assigned.
- ATP [cytosol] + H2O [cytosol] + D-Methionine [periplasm] => ADP [cytosol] + H+ [cytosol] + D-Methionine [cytosol] + phosphate [cytosol]. D-methionine transport via ABC system, periplasmatic, no gene assigned.
- L-methionine [extracellular space] <=> L-methionine [periplasm]. L-methionine diffusion extracellular to periplasm, no gene assigned.
- ATP [cytosol] + H2O [cytosol] + L-methionine [periplasm] => ADP [cytosol] + H+ [cytosol] + L-methionine [cytosol] + phosphate [cytosol]. L-methionine transport via ABC system, periplasmatic, no gene assigned.
- magnesium [extracellular space] <=> magnesium [periplasm]. magnesium diffusion extracellular to periplasm, no gene assigned.
- ATP [cytosol] + H2O [cytosol] + magnesium [periplasm] => ADP [cytosol] + H+ [cytosol] + magnesium [cytosol] + phosphate [cytosol]. magnesium transport via ABC system, periplasmatic, no gene assigned.
- magnesium [cytosol] <=> magnesium [periplasm]. magnesium transport in/out via permease (no H+), periplasmatic, no gene assigned.
- Menaquinone 8 [cytosol] <=> Menaquinone 8 [periplasm]. Menaquinone Secretion/ Uptake (Menaquinone 8), periplasmatic, no gene assigned.
- Menaquinone 8 [extracellular space] <=> Menaquinone 8 [periplasm]. Menaquinone 8 diffusion extracellular to periplasm, no gene assigned.
- Mn2+ [extracellular space] <=> Mn2+ [periplasm]. Mn2+ diffusion extracellular to periplasm, no gene assigned.
- H+ [periplasm] + Mn2+ [periplasm] => H+ [cytosol] + Mn2+ [cytosol]. manganese transport in via proton symport, periplasmatic, no gene assigned.
- D-Mannitol [extracellular space] <=> D-Mannitol [periplasm]. D-Mannitol diffusion extracellular to periplasm, no gene assigned.
- D-Mannitol [periplasm] + Phosphoenolpyruvate [cytosol] => D-Mannitol 1-phosphate [cytosol] + Pyruvate [cytosol]. mannitol transport via PEP:Pyr PTS, periplasmatic, no gene assigned.
- 3-(n-Morpholino)Propanesulfonic Acid [extracellular space] <=> 3-(n-Morpholino)Propanesulfonic Acid [periplasm]. 3-(n-Morpholino)Propanesulfonic Acid diffusion extracellular to periplasm, no gene assigned.
- ATP [cytosol] + H2O [cytosol] + 3-(n-Morpholino)Propanesulfonic Acid [periplasm] => ADP [cytosol] + H+ [cytosol] + 3-(n-Morpholino)Propanesulfonic Acid [cytosol] + phosphate [cytosol]. MOPS transport via ABC system, periplasmatic, no gene assigned.
- methanesulfonate [extracellular space] <=> methanesulfonate [periplasm]. methanesulfonate diffusion extracellular to periplasm, no gene assigned.
- ATP [cytosol] + H2O [cytosol] + methanesulfonate [periplasm] => ADP [cytosol] + H+ [cytosol] + methanesulfonate [cytosol] + phosphate [cytosol]. methanesulfonate transport via ABC system (periplasm), periplasmatic, no gene assigned.
- Sodium [extracellular space] <=> Sodium [periplasm]. Sodium diffusion extracellular to periplasm, no gene assigned.
- Nicotinate [extracellular space] <=> Nicotinate [periplasm]. Nicotinate diffusion extracellular to periplasm, no gene assigned.
- Nicotinate [periplasm] => Nicotinate [cytosol]. Uptake of Nicotinic Acid , periplasmatic, no gene assigned.
- Nitrosochloramphenicol [extracellular space] <=> Nitrosochloramphenicol [periplasm]. Nitrosochloramphenicol diffusion extracellular to periplasm, no gene assigned.
- Nitrosochloramphenicol [periplasm] <=> Nitrosochloramphenicol [cytosol]. Nitrosochloramphenicol transport, reversible, hypothetical reaction, periplasmatic, no gene assigned.
- Ammonium [periplasm] <=> Ammonium [cytosol]. Transport of Ammonium ion, periplasmatic, no gene assigned.
- Ammonium [extracellular space] <=> Ammonium [periplasm]. Ammonium diffusion extracellular to periplasm, no gene assigned.
- NMN [extracellular space] <=> NMN [periplasm]. NMN diffusion extracellular to periplasm, no gene assigned.
- NMN [periplasm] => NMN [cytosol]. NMN permease, periplasmatic, no gene assigned.
- Nitrite [extracellular space] <=> Nitrite [periplasm]. Nitrite diffusion extracellular to periplasm, no gene assigned.
- Nitrate [extracellular space] <=> Nitrate [periplasm]. Nitrate diffusion extracellular to periplasm, no gene assigned.
- ATP [cytosol] + H2O [cytosol] + Nitrate [periplasm] => ADP [cytosol] + H+ [cytosol] + Nitrate [cytosol] + phosphate [cytosol]. nitrate transport via ABC system, periplasmatic (EC 3.6.3.26), no gene assigned.
- H+ [periplasm] + Nitrate [periplasm] => H+ [cytosol] + Nitrate [cytosol]. nitrate transport in via proton symport, periplasmatic, no gene assigned.
- Nitrazepam, Benzalin, Neozepam [extracellular space] <=> Nitrazepam, Benzalin, Neozepam [periplasm]. Nitrazepam, Benzalin, Neozepam diffusion extracellular to periplasm, no gene assigned.
- Nitrazepam, Benzalin, Neozepam [periplasm] <=> Nitrazepam, Benzalin, Neozepam [cytosol]. Nitrazepam transport, reversible, hypothetical reaction, periplasmatic, no gene assigned.
- O2 [periplasm] => O2 [cytosol]. O2 transport in via diffusion, periplasmatic, no gene assigned.
- O2 [extracellular space] <=> O2 [periplasm]. O2 diffusion extracellular to periplasm, no gene assigned.
- octadecanoate (n-C18:0) [extracellular space] <=> octadecanoate (n-C18:0) [periplasm]. octadecanoate (n-C18:0) diffusion extracellular to periplasm, no gene assigned.
- H+ [periplasm] + octadecanoate (n-C18:0) [periplasm] => H+ [cytosol] + octadecanoate (n-C18:0) [cytosol]. Octadecanoate transport via proton symport, periplasmatic, no gene assigned.
- oxalate(2-) [cytosol] => oxalate(2-) [periplasm]. Oxalate secretion by diffusion, periplasmatic, no gene assigned.
- oxalate(2-) [extracellular space] <=> oxalate(2-) [periplasm]. oxalate(2-) diffusion extracellular to periplasm, no gene assigned.
- phenylacetate [extracellular space] <=> phenylacetate [periplasm]. phenylacetate diffusion extracellular to periplasm, no gene assigned.
- H+ [periplasm] + phenylacetate [periplasm] <=> H+ [cytosol] + phenylacetate [cytosol]. phenylacetate transport in via proton symporter, periplasmatic, no gene assigned.
- Lead [extracellular space] <=> Lead [periplasm]. Lead diffusion extracellular to periplasm, no gene assigned.
- ATP [cytosol] + H2O [cytosol] + Lead [cytosol] => ADP [cytosol] + H+ [cytosol] + Lead [periplasm] + phosphate [cytosol]. Lead (Pb+2) ABC transporter, periplasmatic, no gene assigned.
- Protoheme [extracellular space] <=> Protoheme [periplasm]. Protoheme diffusion extracellular to periplasm, no gene assigned.
- ATP [cytosol] + H2O [cytosol] + Protoheme [periplasm] => ADP [cytosol] + H+ [cytosol] + Protoheme [cytosol] + phosphate [cytosol]. Heme transport via ABC system, periplasmatic, no gene assigned.
- L-phenylalanine [extracellular space] <=> L-phenylalanine [periplasm]. L-phenylalanine diffusion extracellular to periplasm, no gene assigned.
- H+ [periplasm] + L-phenylalanine [periplasm] => H+ [cytosol] + L-phenylalanine [cytosol]. L-phenylalanine transport via proton symport, periplasmatic, no gene assigned.
- L-phenylalanine [periplasm] <=> L-phenylalanine [cytosol]. Transport of L-Phenylalanine  via Diffusion, periplasmatic, no gene assigned.
- keto-phenylpyruvate [extracellular space] <=> keto-phenylpyruvate [periplasm]. keto-phenylpyruvate diffusion extracellular to periplasm, no gene assigned.
- H+ [periplasm] + keto-phenylpyruvate [periplasm] <=> H+ [cytosol] + keto-phenylpyruvate [cytosol]. Phenylpyruvate transport in via proton symport reversible, periplasmatic, no gene assigned.
- Pimelate [extracellular space] <=> Pimelate [periplasm]. Pimelate diffusion extracellular to periplasm, no gene assigned.
- Pimelate [periplasm] <=> Pimelate [cytosol]. pimelate transport via diffusion, reversible, periplasmatic, no gene assigned.
- ATP [cytosol] + H2O [cytosol] + phosphate [periplasm] => ADP [cytosol] + H+ [cytosol] + 2 phosphate [cytosol]. phosphate transport via ABC system, periplasmatic, no gene assigned.
- H+ [periplasm] + phosphate [periplasm] => H+ [cytosol] + phosphate [cytosol]. PIt6b irreversible, periplasmatic, no gene assigned.
- 3 Sodium [periplasm] + phosphate [periplasm] => 3 Sodium [cytosol] + phosphate [cytosol]. PIt7ir, periplasmatic, no gene assigned.
- phosphate [extracellular space] <=> phosphate [periplasm]. hydrogenphosphate diffusion extracellular to periplasm, no gene assigned.
- (R)-Pantothenate [extracellular space] <=> (R)-Pantothenate [periplasm]. (R)-Pantothenate diffusion extracellular to periplasm, no gene assigned.
- Sodium [periplasm] + (R)-Pantothenate [periplasm] => Sodium [cytosol] + (R)-Pantothenate [cytosol]. Pantothenate sodium symporter, periplasmatic, no gene assigned.
- H+ [cytosol] + Diphosphate [cytosol] => H+ [periplasm] + Diphosphate [periplasm]. Diphosphate export via proton symport, periplasmatic, no gene assigned.
- Diphosphate [extracellular space] <=> Diphosphate [periplasm]. Diphosphate diffusion extracellular to periplasm, no gene assigned.
- L-proline [extracellular space] <=> L-proline [periplasm]. L-proline diffusion extracellular to periplasm, no gene assigned.
- L-proline [periplasm] <=> L-proline [cytosol]. Transport of Proline via Pat4, periplasmatic, no gene assigned.
- ATP [cytosol] + H2O [cytosol] + L-proline [periplasm] => ADP [cytosol] + H+ [cytosol] + phosphate [cytosol] + L-proline [cytosol]. L-proline transport via ABC system, periplasmatic, no gene assigned.
- H+ [periplasm] + L-proline [periplasm] => H+ [cytosol] + L-proline [cytosol]. L proline transport in via proton symport, periplasmatic, no gene assigned.
- Sodium [periplasm] + L-proline [periplasm] => Sodium [cytosol] + L-proline [cytosol]. Na+/Proline-L Symporter, periplasmatic, no gene assigned.
- Riboflavin [extracellular space] <=> Riboflavin [periplasm]. Riboflavin diffusion extracellular to periplasm, no gene assigned.
- H+ [periplasm] + Riboflavin [periplasm] <=> H+ [cytosol] + Riboflavin [cytosol]. riboflavin transport in via proton symport reversible, periplasmatic, no gene assigned.
- Salicin [extracellular space] <=> Salicin [periplasm]. Salicin diffusion extracellular to periplasm, no gene assigned.
- Phosphoenolpyruvate [cytosol] + Salicin [periplasm] => Pyruvate [cytosol] + Salicin 6-phosphate [cytosol]. salicin transport via PEP:Pyr PTS, periplasmatic, no gene assigned.
- D-glucitol [extracellular space] <=> D-glucitol [periplasm]. D-glucitol diffusion extracellular to periplasm, no gene assigned.
- Phosphoenolpyruvate [cytosol] + D-glucitol [periplasm] => Pyruvate [cytosol] + D-Sorbitol 6-phosphate [cytosol]. D sorbitol transport via PEPPyr PTS, periplasmatic, no gene assigned.
- D-serine [extracellular space] <=> D-serine [periplasm]. D-serine diffusion extracellular to periplasm, no gene assigned.
- H+ [periplasm] + D-serine [periplasm] <=> H+ [cytosol] + D-serine [cytosol]. d_Serine transport via proton symport, periplasmatic, no gene assigned.
- L-serine [extracellular space] <=> L-serine [periplasm]. L-serine diffusion extracellular to periplasm, no gene assigned.
- H+ [periplasm] + L-serine [periplasm] <=> H+ [cytosol] + L-serine [cytosol]. L-serine reversible transport via proton symport, periplasmatic, no gene assigned.
- sulfate [extracellular space] <=> sulfate [periplasm]. sulfate diffusion extracellular to periplasm, no gene assigned.
- H+ [periplasm] + sulfate [periplasm] <=> H+ [cytosol] + sulfate [cytosol]. sulfate transport in via proton symport, periplasmatic, no gene assigned.
- ATP [cytosol] + H2O [cytosol] + sulfate [periplasm] => ADP [cytosol] + H+ [cytosol] + phosphate [cytosol] + sulfate [cytosol]. sulfate transport via ABC system, periplasmatic (EC 3.6.3.25), no gene assigned.
- Spermidine [extracellular space] <=> Spermidine [periplasm]. Spermidine diffusion extracellular to periplasm, no gene assigned.
- ATP [cytosol] + H2O [cytosol] + Spermidine [periplasm] => ADP [cytosol] + H+ [cytosol] + phosphate [cytosol] + Spermidine [cytosol]. spermidine transport via ABC system, periplasmatic (EC 3.6.3.31), no gene assigned.
- Succinate [extracellular space] <=> Succinate [periplasm]. Succinate diffusion extracellular to periplasm, no gene assigned.
- 2 H+ [periplasm] + Succinate [periplasm] => 2 H+ [cytosol] + Succinate [cytosol]. succinate transport via proton symport (2 H), periplasmatic, no gene assigned.
- Succinate [cytosol] <=> Succinate [periplasm]. Succinate transport via diffusion, periplasmatic, no gene assigned.
- Sucrose [extracellular space] <=> Sucrose [periplasm]. Sucrose diffusion extracellular to periplasm, no gene assigned.
- Phosphoenolpyruvate [cytosol] + Sucrose [periplasm] => Pyruvate [cytosol] + Sucrose 6-phosphate [cytosol]. sucrose transport via PEP:Pyr PTS, periplasmatic, no gene assigned.
- sulfoacetate [extracellular space] <=> sulfoacetate [periplasm]. sulfoacetate diffusion extracellular to periplasm, no gene assigned.
- ATP [cytosol] + H2O [cytosol] + sulfoacetate [periplasm] => ADP [cytosol] + H+ [cytosol] + phosphate [cytosol] + sulfoacetate [cytosol]. sulfoacetate transport via ABC system, periplasmatic, no gene assigned.
- Taurine [extracellular space] <=> Taurine [periplasm]. Taurine diffusion extracellular to periplasm, no gene assigned.
- ATP [cytosol] + H2O [cytosol] + Taurine [periplasm] => ADP [cytosol] + H+ [cytosol] + phosphate [cytosol] + Taurine [cytosol]. taurine transport via ABC system, periplasmatic (EC 3.6.3.36), no gene assigned.
- Thiamin [extracellular space] <=> Thiamin [periplasm]. Thiamin diffusion extracellular to periplasm, no gene assigned.
- H+ [cytosol] + Thiamin [periplasm] <=> H+ [periplasm] + Thiamin [cytosol]. Thiamine Transport in via Proton Antiport, periplasmatic, no gene assigned.
- Trehalose [extracellular space] <=> Trehalose [periplasm]. Trehalose diffusion extracellular to periplasm, no gene assigned.
- Phosphoenolpyruvate [cytosol] + Trehalose [periplasm] => Pyruvate [cytosol] + alpha,alpha-Trehalose 6-phosphate [cytosol]. trehalose transport via PEP:Pyr PTS, periplasmatic (EC 2.7.1.69), no gene assigned.
- L-tryptophan [extracellular space] <=> L-tryptophan [periplasm]. L-tryptophan diffusion extracellular to periplasm, no gene assigned.
- H+ [periplasm] + L-tryptophan [periplasm] <=> H+ [cytosol] + L-tryptophan [cytosol]. L-tryptophan reversible transport via proton symport, periplasmatic, no gene assigned.
- thiosulfate(2-) [extracellular space] <=> thiosulfate(2-) [periplasm]. thiosulfate(2-) diffusion extracellular to periplasm, no gene assigned.
- ATP [cytosol] + H2O [cytosol] + thiosulfate(2-) [periplasm] => ADP [cytosol] + H+ [cytosol] + phosphate [cytosol] + thiosulfate(2-) [cytosol]. thiosulfate transport via ABC system, periplasmatic (EC 3.6.3.25), no gene assigned.
- tetradecanoate (n-C14:0) [extracellular space] <=> tetradecanoate (n-C14:0) [periplasm]. tetradecanoate (n-C14:0) diffusion extracellular to periplasm, no gene assigned.
- H+ [periplasm] + tetradecanoate (n-C14:0) [periplasm] => H+ [cytosol] + tetradecanoate (n-C14:0) [cytosol]. Tetradecanoate transport via proton symport, periplasmatic, no gene assigned.
- L-tyrosine [extracellular space] <=> L-tyrosine [periplasm]. L-tyrosine diffusion extracellular to periplasm, no gene assigned.
- H+ [periplasm] + L-tyrosine [periplasm] <=> H+ [cytosol] + L-tyrosine [cytosol]. L-tyrosine reversible transport via proton symport, periplasmatic, no gene assigned.
- uracil [extracellular space] <=> uracil [periplasm]. uracil diffusion extracellular to periplasm, no gene assigned.
- H+ [periplasm] + uracil [periplasm] => H+ [cytosol] + uracil [cytosol]. uracil transport in via proton symport, periplasmatic, no gene assigned.
- L-valine [extracellular space] <=> L-valine [periplasm]. L-valine diffusion extracellular to periplasm, no gene assigned.
- H+ [periplasm] + L-valine [periplasm] <=> H+ [cytosol] + L-valine [cytosol]. L-valine reversible transport via proton symport, periplasmatic, no gene assigned.
- Xanthine [extracellular space] <=> Xanthine [periplasm]. Xanthine diffusion extracellular to periplasm, no gene assigned.
- H+ [periplasm] + Xanthine [periplasm] => H+ [cytosol] + Xanthine [cytosol]. xanthine transport in via proton symport, periplasmatic, no gene assigned.